Carbon fixation pathways in prokaryotes in Mycoplasma crocodyli (strain ATCC 51981 / MP145)
Subsystem of Path2Models BMID000000140651, a genome-scale metabolic model of Mycoplasma crocodyli (strain ATCC 51981 / MP145). It holds 13 reactions and 11 genes.
The model assigns no subsystems; reactions are grouped by the KEGG pathway of their KEGG reaction, so a group may be only a fragment of its pathway. Arrows are two-way because the pipeline did not curate directions.

1. acetyl-CoA:phosphate acetyltransferase (MNXR4502_i), EC 2.3.1.8
   CoA + acetyl phosphate(2-) ⇌ acetyl-CoA(4-) + phosphate  (intracellular)
   Genes: MCRO_0529 or MetaCyc_GI47_519_MONOMER

2. pyruvate:ferredoxin 2-oxidoreductase (CoA-acetylating) (MNXR56605_i), EC 1.2.7.-, 1.2.7.1
   H(+) + CO(2) + reduced ferredoxin + acetyl-CoA(4-) ⇌ CoA + oxidized ferredoxin + pyruvate  (intracellular)
   Genes: MCRO_0410 or MCRO_0411 or MCRO_0412 or MCRO_0413

3. 2-oxoglutarate:ferredoxin oxidoreductase (decarboxylating) (MNXR3972_i), EC 1.2.7.3
   2 H(+) + CO(2) + 2 reduced ferredoxin + succinyl-CoA(5-) ⇌ CoA + 2 oxidized ferredoxin + 2-oxoglutarate  (intracellular)
   Genes: MCRO_0413

4. ATP:pyruvate,water phosphotransferase (MNXR4414_i), EC 2.7.9.2
   H2O + pyruvate + ATP ⇌ 2 H(+) + AMP + phosphoenolpyruvate + phosphate  (intracellular)
   Genes: MCRO_0524

5. Acetate:CoA ligase (AMP-forming) (MNXR453_i), EC 6.2.1.1
   diphosphate(3-) + AMP + acetyl-CoA(4-) ⇌ CoA + acetate + ATP  (intracellular)

6. ATP:acetate phosphotransferase (MNXR390_i), EC 2.7.2.1, 2.7.2.15
   acetyl phosphate(2-) + ADP ⇌ acetate + ATP  (intracellular)
   Genes: MCRO_0528 or MetaCyc_GI47_518_MONOMER

7. 5,10-methylenetetrahydrofolate:NADP+ oxidoreductase (MNXR3642_i), EC 1.5.1.5
   (6R)-5,10-methylenetetrahydrofolate + NADP(+) ⇌ (6R)-5,10-methenyltetrahydrofolate + NADPH  (intracellular)
   Genes: MCRO_0544 or MetaCyc_GI47_533_MONOMER

8. 5,10-Methenyltetrahydrofolate 5-hydrolase (decyclizing) (MNXR3641_i), EC 3.5.4.9, 6.3.4.3
   H2O + (6R)-5,10-methenyltetrahydrofolate ⇌ H(+) + 10-formyltetrahydrofolate(2-)  (intracellular)
   Genes: MCRO_0544 or MetaCyc_GI47_533_MONOMER

9. Formate:tetrahydrofolate ligase (ADP-forming) (MNXR2319_i), EC 3.5.4.9, 6.3.4.3
   ATP + formate + (6S)-5,6,7,8-tetrahydrofolate ⇌ 10-formyltetrahydrofolate(2-) + ADP + phosphate  (intracellular)

10. 5-methyltetrahydrofolate:NAD+ oxidoreductase (MNXR3644_i), EC 1.5.1.20
   H(+) + NADH(2-) + (6R)-5,10-methylenetetrahydrofolate ⇌ 5-methyltetrahydrofolate(2-) + NAD(+)  (intracellular)

11. (S)-malate:NAD+ oxidoreductase (MNXR3464_i), EC 1.1.1.299, 1.1.1.37, 1.1.1.38
   H(+) + NADH(2-) + oxaloacetate ⇌ NAD(+) + (S)-malate  (intracellular)

12. (S)-malate hydro-lyase (fumarate-forming) (MNXR2338_i), EC 4.2.1.2
   H2O + fumarate(2-) ⇌ (S)-malate  (intracellular)

13. citrate hydro-lyase (cis-aconitate-forming) (MNXR443_i), EC 4.2.1.3, 4.2.1.4
   H2O + cis-aconitate(3-) ⇌ citrate  (intracellular)

Genes: MCRO_0529, MetaCyc_GI47_519_MONOMER, MCRO_0528, MetaCyc_GI47_518_MONOMER, MCRO_0544, MetaCyc_GI47_533_MONOMER, MCRO_0410, MCRO_0411, MCRO_0412, MCRO_0413, MCRO_0524